AGORA2 Cutibacterium acnes FZ1 2 0: Pyrimidine catabolism
Organism: Cutibacterium acnes FZ1 2 0
16 reactions and 18 genes.

reaction | equation | compartment | EC | gene rule | PMID
2DOHMC5DPT: ATP:2-deoxy-5-hydroxymethylcytidine-5-diphosphate phosphotransferase | 2-Deoxy-5-hydroxymethylcytidine-5-diphosphate + ATP <-> 2-Deoxy-5-hydroxymethylcytidine-5-triphosphate + ADP | cytosol | - | WP_002515614.1 | -
DCMPDAi: dCMP deaminase irreversible | dCMP + H2O + H+ -> dUMP + Ammonium | cytosol | - | TIA1EST31_RS01810 | -
NTD1: 5-Nucleotidase (dUMP) | dUMP + H2O -> Deoxyuridine + phosphate | cytosol | 3.1.3.5, 3.1.3.89 | TIA1EST31_RS01220 or TIA1EST31_RS01230 or TIA1EST31_RS01225 | -
DCTPAH: dCTP aminohydrolase (dUMP-forming) | dCTP + 2 H2O -> dUMP + Ammonium + Diphosphate | cytosol | - | TIA1EST31_RS02815 or WP_002514731.1 | -
DHORDnad: NAD dependent dihydoorotic acid dehydrogenase | (S)-dihydroorotate + NAD+ -> H+ + NADH + Orotate | cytosol | - | 1276649.3.1049_10.peg or 1276649.3.1050_11.peg | -
DUTPDP: DUTP Diphosphatase | dUTP + H2O -> dUMP + H+ + Diphosphate | cytosol | 3.6.1.-, 3.6.1.23, 3.6.1.9 | (TIA1EST31_RS05935 or WP_002517815.1) or (TIA1EST31_RS00570 or WP_002516473.1) | -
NTD3: 5-Nucleotidase (dCMP) | dCMP + H2O -> Deoxycytidine + phosphate | cytosol | 3.1.3.5, 3.1.3.89 | TIA1EST31_RS01220 or TIA1EST31_RS01230 or TIA1EST31_RS01225 | -
DCYTD: Deoxycytidine Deaminase | Deoxycytidine + H2O + H+ -> Deoxyuridine + Ammonium | cytosol | 3.5.4.5 | (WP_002514731.1 or TIA1EST31_RS02815) or TIA1EST31_RS02750 | -
NTD4: 5-Nucleotidase (CMP) | CMP + H2O -> Cytidine + phosphate | cytosol | 3.1.3.5, 3.1.3.91 | TIA1EST31_RS01220 or TIA1EST31_RS01230 or TIA1EST31_RS01225 | -
CYTD: Cytidine Deaminase | Cytidine + H2O + H+ -> Ammonium + Uridine | cytosol | 3.5.4.5 | (TIA1EST31_RS02815 or WP_002514731.1) or TIA1EST31_RS02750 | -
NTD5: 5-Nucleotidase (dTMP) | dTMP + H2O -> phosphate + Thymidine | cytosol | 3.1.3.35, 3.1.3.5, 3.1.3.89 | TIA1EST31_RS01220 or TIA1EST31_RS01230 or TIA1EST31_RS01225 | -
TMDPP: Thymidine Phosphorylase | phosphate + Thymidine <-> 2-Deoxy-D-ribose 1-phosphate + Thymine | cytosol | 2.4.2.2, 2.4.2.4 | WP_002516498.1 or TIA1EST31_RS04425 | -
r0330: 5, 6-Dihydrothymine:NAD+ Oxidoreductase | H+ + NADH + Thymine -> 5,6-dihydrothymine + NAD+ | cytosol | 1.3.1.1 | WP_002551104.1 | -
UP4GH: P1,P4-Bis(5-nucleosyl)-tetraphosphate nucleotidohydrolase | H2O + P1,P4-Bis(5-uridyl) tetraphosphate; UppppU <-> 2 H+ + UMP + UTP | cytosol | 3.6.1.17 | TIA1EST31_RS04385 | -
NTD2: 5-Nucleotidase (UMP) | H2O + UMP -> phosphate + Uridine | cytosol | 3.1.3.5 | TIA1EST31_RS01225 or TIA1EST31_RS01230 or TIA1EST31_RS01220 | -
r0236: 5, 6-Dihydrouracil:NAD+ Oxidoreductase | 5,6-dihydrouracil + NAD+ -> H+ + NADH + uracil | cytosol | 1.3.1.1 | WP_002551104.1 | -

Genes: WP_002515614.1, TIA1EST31_RS02815, WP_002514731.1, TIA1EST31_RS02750, TIA1EST31_RS01810, 1276649.3.1049_10.peg, 1276649.3.1050_11.peg, TIA1EST31_RS05935, WP_002517815.1, TIA1EST31_RS00570, WP_002516473.1, TIA1EST31_RS01220, TIA1EST31_RS01230, TIA1EST31_RS01225, WP_002516498.1, TIA1EST31_RS04425, TIA1EST31_RS04385, WP_002551104.1